Folate Metabolism in Faecalitalea cylindroides T2 87
Subsystem of EMBL GEMs Faecalitalea cylindroides T2 87, a genome-scale metabolic model of Faecalitalea cylindroides T2 87. It holds 5 reactions and 2 genes.
The model file names no subsystems; reactions are grouped by the subsystem or pathway that their identifiers have in BiGG, VMH, KEGG or MetaCyc, so a group may be only a fragment of its pathway.

- 7,8-Dihydrofolate + NADP+ ⇌ NADPH + Folate in the cytosol. Dihydrofolate reductase, no gene assigned.
- ATP + Formate + 5,6,7,8-Tetrahydrofolate → 10-Formyltetrahydrofolate + ADP + Phosphate in the cytosol. Formate-tetrahydrofolate ligase (EC 6.3.4.3), encoded by WP_015535131.1.
- H2O + 5,10-Methenyltetrahydrofolate ⇌ 10-Formyltetrahydrofolate + H+ in the cytosol. Methenyltetrahydrofolate cyclohydrolase (EC 3.5.4.9), encoded by WP_015535131.1.
- Glycolaldehyde + H2O + NAD+ → Glycolate + 2 H+ + NADH in the cytosol. Glycolaldehyde dehydrogenase (EC 1.2.1.21), encoded by WP_015535355.1.
- 5,10-Methylenetetrahydrofolate + NADP+ ⇌ 5,10-Methenyltetrahydrofolate + NADPH in the cytosol. Methylenetetrahydrofolate dehydrogenase (NADP) (EC 1.5.1.5), no gene assigned.